Path2Models BMID000000140724: Methane metabolism
Organism: Bacillus amyloliquefaciens subsp. plantarum CAU B946
27 reactions and 40 genes.
The model assigns no subsystems; reactions are grouped by the KEGG pathway of their KEGG reaction, so a group may be only a fragment of its pathway. Arrows are two-way because the pipeline did not curate directions.

reaction | equation | compartment | EC | gene rule | PMID
MNXR2184_i: D-fructose-1,6-bisphosphate D-glyceraldehyde-3-phosphate-lyase (glycerone-phosphate-forming) | D-fructofuranose 1,6-bisphosphate(4-) <-> D-glyceraldehyde 3-phosphate + glycerone phosphate | intracellular | 4.1.2.13 | BACAU_3462 | -
MNXR39694_i: ATP:D-fructose-6-phosphate 1-phosphotransferase | H(+) + D-fructofuranose 1,6-bisphosphate(4-) + ADP <-> ATP + beta-D-fructofuranose 6-phosphate(2-) | intracellular | 2.7.1.11 | BACAU_2641 or BACAU_3459 or BACAU_3714 | -
MNXR39683_i: D-Fructose-1,6-bisphosphate 1-phosphohydrolase | H2O + D-fructofuranose 1,6-bisphosphate(4-) <-> beta-D-fructofuranose 6-phosphate(2-) + phosphate | intracellular | 3.1.3.11 | BACAU_3459 or BACAU_3714 or BACAU_2641 | -
MNXR36673_i: D-arabino-hex-3-ulose-6-phosphate isomerase | beta-D-fructofuranose 6-phosphate(2-) <-> D-arabino-hex-3-ulose 6-phosphate(2-) | intracellular | 5.3.1.27 | BACAU_0302 | -
MNXR5933_i: D-arabino-hex-3-ulose-6-phosphate formaldehyde-lyase (D-ribulose-5-phosphate-forming) | D-ribulose 5-phosphate(2-) + formaldehyde <-> D-arabino-hex-3-ulose 6-phosphate(2-) | intracellular | 4.1.2.-, 4.1.2.43 | BACAU_0303 | -
MNXR32268_i: 3-Phosphoserine:2-oxoglutarate aminotransferase | 2-oxoglutarate + O-phospho-L-serine <-> 3-phospho-hydroxypyruvate + L-glutamate | intracellular | 2.6.1.52 | BACAU_0987 | -
MNXR4184_i: 3-Phospho-D-glycerate:NAD+ 2-oxidoreductase | H(+) + NADH(2-) + 3-phospho-hydroxypyruvate <-> 3-phospho-D-glycerate + NAD(+) | intracellular | 1.1.1.95 | BACAU_1876 or BACAU_2131 | -
MNXR4195_i: 2-Phospho-D-glycerate 2,3-phosphomutase | 3-phospho-D-glycerate <-> 2-phospho-D-glycerate | intracellular | 5.4.2.1, 5.4.2.4 | BACAU_3153 | -
MNXR1898_i: 2-phospho-D-glycerate hydro-lyase (phosphoenolpyruvate-forming) | H2O + phosphoenolpyruvate <-> 2-phospho-D-glycerate | intracellular | 4.2.1.11 | BACAU_3152 | -
MNXR3464_i: (S)-malate:NAD+ oxidoreductase | H(+) + NADH(2-) + oxaloacetate <-> NAD(+) + (S)-malate | intracellular | 1.1.1.299, 1.1.1.37, 1.1.1.38 | BACAU_2633 | -
MNXR2200_i: Formate:NAD+ oxidoreductase | formate + NAD(+) <-> NADH(2-) + CO(2) | intracellular | 1.2.1.2 | BACAU_1178 or BACAU_2446 | -
MNXR8397_i: carbon-monoxide,water:ferredoxin oxidoreductase | CO(2) + reduced ferredoxin <-> oxidized ferredoxin + H2O + carbon monoxide(1+) | intracellular | 1.2.7.4 | BACAU_3715 | -
MNXR18594_i: carbon monoxide dehydrogenase/acetyl-CoA synthase (CODH/ACS) | H(+) + acetyl-CoA(4-) + 5,6,7,8-tetrahydromethanopterin(3-) <-> CoA + 5-methyl-5,6,7,8-tetrahydromethanopterin + carbon monoxide(1+) | intracellular | 1.2.7.4, 1.2.99.2, 2.1.1.245, 2.3.1.-, 2.3.1.169 | BACAU_3715 | -
MNXR56605_i: pyruvate:ferredoxin 2-oxidoreductase (CoA-acetylating) | H(+) + CO(2) + reduced ferredoxin + acetyl-CoA(4-) <-> CoA + oxidized ferredoxin + pyruvate | intracellular | 1.2.7.-, 1.2.7.1 | BACAU_0806 or BACAU_0807 or BACAU_0808 or BACAU_0809 or BACAU_1416 or BACAU_1417 or BACAU_1418 or BACAU_1419 or BACAU_2247 | -
MNXR4414_i: ATP:pyruvate,water phosphotransferase | H2O + pyruvate + ATP <-> 2 H(+) + AMP + phosphoenolpyruvate + phosphate | intracellular | 2.7.9.2 | BACAU_0823 or BACAU_1707 or BACAU_3262 or BACAU_2640 | -
MNXR4381_i: phosphate:oxaloacetate carboxy-lyase (adding phosphate;phosphoenolpyruvate-forming) | H(+) + oxaloacetate + phosphate <-> CO(2) + H2O + phosphoenolpyruvate | intracellular | 4.1.1.31 | BACAU_2770 | -
MNXR6148_i: formate:NADP+ oxidoreductase | formate + NADP(+) <-> CO(2) + NADPH | intracellular | 1.2.1.2, 1.2.1.43 | BACAU_1178 or BACAU_2446 | -
MNXR2062_i: S-(hydroxymethyl)glutathione dehydrogenase | H(+) + NADH(2-) + S-formylglutathionate(1-) <-> S-(hydroxymethyl)glutathione(1-) + NAD(+) | intracellular | 1.-.-.-, 1.1.1.284 | BACAU_0296 or BACAU_0505 | -
MNXR640_i: methanol:NAD+ oxidoreductase | H(+) + NADH(2-) + formaldehyde <-> methanol + NAD(+) | intracellular | 1.1.1.244 | BACAU_0869 or BACAU_3616 or BACAU_3639 | -
MNXR10335_i: Methanol:oxygen oxidereductase | hydrogen peroxide + formaldehyde <-> methanol + dioxygen | intracellular | 1.1.3.13 | BACAU_0869 or BACAU_3616 or BACAU_3639 | -
MNXR14745_i: methanol:ferricytochrome-c oxidoreductase | 2 H(+) + 2 ferrocytochrome c + formaldehyde <-> methanol + 2 ferricytochrome c | intracellular | 1.1.2.7 | BACAU_0869 or BACAU_3616 or BACAU_3639 | -
MNXR4502_i: acetyl-CoA:phosphate acetyltransferase | CoA + acetyl phosphate(2-) <-> acetyl-CoA(4-) + phosphate | intracellular | 2.3.1.8 | BACAU_3514 | -
MNXR453_i: Acetate:CoA ligase (AMP-forming) | diphosphate(3-) + AMP + acetyl-CoA(4-) <-> CoA + acetate + ATP | intracellular | 6.2.1.1 | BACAU_2667 or BACAU_2696 | -
MNXR390_i: ATP:acetate phosphotransferase | acetyl phosphate(2-) + ADP <-> acetate + ATP | intracellular | 2.7.2.1, 2.7.2.15 | BACAU_2658 | -
MNXR2619_i: 5,10-Methylenetetrahydrofolate:glycine hydroxymethyltransferase | (6R)-5,10-methylenetetrahydrofolate + H2O + glycine <-> L-serine + (6S)-5,6,7,8-tetrahydrofolate | intracellular | 2.1.2.1 | BACAU_3440 or BACAU_2302 | -
MNXR18595_i: 5,10-methylenetetrahydromethanopterin:glycine hydroxymethyltransferase | H2O + glycine + 5,10-methylenetetrahydromethanopterin(3-) <-> L-serine + 5,6,7,8-tetrahydromethanopterin(3-) | intracellular | 2.1.2.-, 2.1.2.1 | BACAU_3440 | -
MNXR5465_i: L-Serine:glyoxylate aminotransferase | L-serine + glyoxylate <-> glycine + 3-hydroxypyruvate | intracellular | 2.6.1.45 | BACAU_3440 | -